Murein Recycling in an organism or community that the file does not name
Subsystem of iEcE24377_1341 (pascalaldo/bigg_models_data), a genome-scale metabolic model of an organism or community that the file does not name. It holds 38 reactions and 29 genes.
The model file names no subsystems; reactions are grouped by the subsystem or pathway that their identifiers have in BiGG, VMH, KEGG or MetaCyc, so a group may be only a fragment of its pathway.

reaction | equation | compartment | EC | gene rule | PMID
D-alanine-D-alanine dipeptidase | D-Alanyl-D-alanine + H2O -> 2 D-Alanine | cytosol | 3.4.13.22 | EcE24377A_1677 | -
murein D,D-endopeptidase (murein3px4p) (periplasm) | H2O + two disacharide linked murein units, tripeptide crosslinked tetrapeptide (A2pm->D-ala) (middle of chain) -> two linked disacharide tetrapeptide and tripeptide murein units (uncrosslinked, middle of chain) | periplasm | - | EcE24377A_3667 or EcE24377A_2623 or EcE24377A_2424 | -
murein lytic transglycosylase (murein4p3p) (periplasm) | two linked disacharide tetrapeptide and tripeptide murein units (uncrosslinked, middle of chain) -> N-Acetyl-D-glucosamine(anhydrous)N-Acetylmuramyl-tripeptide + N-Acetyl-D-glucosamine(anhydrous)N-Acetylmuramyl-tetrapeptide | periplasm | - | EcE24377A_1338 or EcE24377A_2844 or EcE24377A_3309 or EcE24377A_4991 or EcE24377A_3119 or EcE24377A_2985 | -
N-Acetyl-D-glucosamine(anhydrous)N-Acetylmuramyl-tripeptide amidase (periplasm) | N-Acetyl-D-glucosamine(anhydrous)N-Acetylmuramyl-tripeptide + H2O -> L-alanine-D-glutamate-meso-2,6-diaminoheptanedioate + N-Acetyl-D-glucosamine(anhydrous)N-Acetylmuramic acid | periplasm | - | EcE24377A_2721 or EcE24377A_3137 or EcE24377A_4727 | -
tripeptide (LalaDgluMdap) transport via ABC system (periplasm) | L-alanine-D-glutamate-meso-2,6-diaminoheptanedioate [periplasm] + ATP [cytosol] + H2O [cytosol] -> L-alanine-D-glutamate-meso-2,6-diaminoheptanedioate [cytosol] + ADP [cytosol] + H+ [cytosol] + Phosphate [cytosol] | several | - | EcE24377A_1542 and EcE24377A_1392 and EcE24377A_1393 and EcE24377A_1394 and EcE24377A_1395 | -
L-alanyl-gamma-D-glutamyl-meso-diaminopimelate hydrolase | L-alanine-D-glutamate-meso-2,6-diaminoheptanedioate + H2O -> meso-2,6-Diaminoheptanedioate + L-alanine-D-glutamate | cytosol | - | EcE24377A_1536 | -
L-alanyl-gamma-glutamate epimerase | L-alanine-D-glutamate <-> L-alanine-L-glutamate | cytosol | 5.1.1.20 | EcE24377A_1537 | -
L-alanyl-gamma-L-glutamate peptidase | L-alanine-L-glutamate + H2O -> L-Alanine + L-Glutamate | cytosol | 3.4.13.18 | EcE24377A_0269 | -
UDP-N-acetylmuramate:L-alanyl-gamma-D-glutamyl-meso-diaminopimelate ligase | L-alanine-D-glutamate-meso-2,6-diaminoheptanedioate + ATP + UDP-N-acetylmuramate -> ADP + H+ + Phosphate + UDP-N-acetylmuramoyl-L-alanyl-D-gamma-glutamyl-meso-2,6-diaminopimelate | cytosol | - | EcE24377A_4803 | -
GlcNAc-anhMurNAc transport in via proton symport (periplasm) | N-Acetyl-D-glucosamine(anhydrous)N-Acetylmuramic acid [periplasm] + H+ [periplasm] -> N-Acetyl-D-glucosamine(anhydrous)N-Acetylmuramic acid [cytosol] + H+ [cytosol] | several | - | EcE24377A_0468 | -
N-Acetyl-D-glucosamine(anhydrous)N-Acetylmuramyl beta -1,4-N-acetylglucosaminidase | N-Acetyl-D-glucosamine(anhydrous)N-Acetylmuramic acid + H2O -> N-Acetyl-D-glucosamine + 1,6-anhydrous-N-Acetylmuramate | cytosol | - | EcE24377A_1229 | -
N-acetylglucosamine kinase | N-Acetyl-D-glucosamine + ATP -> N-Acetyl-D-glucosamine 6-phosphate + ADP + H+ | cytosol | 2.7.1.59 | EcE24377A_1241 | -
1,6-anhydrous-N-Acetylmuramate kinase | 1,6-anhydrous-N-Acetylmuramate + ATP + H2O -> N-acetylmuramate 6-phosphate + ADP + H+ | cytosol | - | EcE24377A_1850 | -
GlcNAc-anhMurNAc tripeptide transport in via proton symport (periplasm) | N-Acetyl-D-glucosamine(anhydrous)N-Acetylmuramyl-tripeptide [periplasm] + H+ [periplasm] -> N-Acetyl-D-glucosamine(anhydrous)N-Acetylmuramyl-tripeptide [cytosol] + H+ [cytosol] | several | - | EcE24377A_0468 | -
N-Acetyl-D-glucosamine(anhydrous)N-Acetylmuramyl-tripeptide amidase | N-Acetyl-D-glucosamine(anhydrous)N-Acetylmuramyl-tripeptide + H2O -> L-alanine-D-glutamate-meso-2,6-diaminoheptanedioate + N-Acetyl-D-glucosamine(anhydrous)N-Acetylmuramic acid | cytosol | - | EcE24377A_0112 | -
N-Acetyl-D-glucosamine(anhydrous)N-Acetylmuramyl-tripeptide beta -1,4-N-acetylglucosaminidase | N-Acetyl-D-glucosamine(anhydrous)N-Acetylmuramyl-tripeptide + H2O -> N-Acetyl-D-glucosamine + 1,6-anhydrous-N-Acetylmuramyl-tripeptide | cytosol | - | EcE24377A_1229 | -
anhydrous-N-Acetylmuramyl-tripeptide amidase | 1,6-anhydrous-N-Acetylmuramyl-tripeptide + H2O -> L-alanine-D-glutamate-meso-2,6-diaminoheptanedioate + 1,6-anhydrous-N-Acetylmuramate | cytosol | - | EcE24377A_0112 | -
N-Acetyl-D-glucosamine(anhydrous)N-Acetylmuramyl-tetrapeptide amidase (periplasm) | N-Acetyl-D-glucosamine(anhydrous)N-Acetylmuramyl-tetrapeptide + H2O -> L-alanine-D-glutamate-meso-2,6-diaminoheptanedioate-D-alanine + N-Acetyl-D-glucosamine(anhydrous)N-Acetylmuramic acid | periplasm | - | EcE24377A_2721 or EcE24377A_3137 or EcE24377A_4727 | -
tetrapeptide L,D-carboxypeptidase (periplasm) | L-alanine-D-glutamate-meso-2,6-diaminoheptanedioate-D-alanine + H2O -> L-alanine-D-glutamate-meso-2,6-diaminoheptanedioate + D-Alanine | periplasm | - | - | -
tetrapeptide (LalaDgluMdapDala) transport via ABC system (periplasm) | L-alanine-D-glutamate-meso-2,6-diaminoheptanedioate-D-alanine [periplasm] + ATP [cytosol] + H2O [cytosol] -> L-alanine-D-glutamate-meso-2,6-diaminoheptanedioate-D-alanine [cytosol] + ADP [cytosol] + H+ [cytosol] + Phosphate [cytosol] | several | - | EcE24377A_1391 and EcE24377A_1392 and EcE24377A_1393 and EcE24377A_1394 and EcE24377A_1395 | -
tetrapeptide L,D-carboxypeptidase | L-alanine-D-glutamate-meso-2,6-diaminoheptanedioate-D-alanine + H2O -> L-alanine-D-glutamate-meso-2,6-diaminoheptanedioate + D-Alanine | cytosol | - | EcE24377A_1337 | -
UDP-N-acetylmuramate:L-alanyl-gamma-D-glutamyl-meso-diaminopimelate-D-alanine ligase | L-alanine-D-glutamate-meso-2,6-diaminoheptanedioate-D-alanine + ATP + UDP-N-acetylmuramate -> ADP + H+ + Phosphate + UDP-N-acetylmuramoyl-L-alanyl-D-gamma-glutamyl-meso-2,6-diaminopimelate-D-alanine | cytosol | - | EcE24377A_4803 | -
UDP-N-acetylmuramoyl-L-alanyl-D-gamma-glutamyl-meso-2,6-diaminopimelate-D-alanine L,D-carboxypeptidase | H2O + UDP-N-acetylmuramoyl-L-alanyl-D-gamma-glutamyl-meso-2,6-diaminopimelate-D-alanine -> D-Alanine + UDP-N-acetylmuramoyl-L-alanyl-D-gamma-glutamyl-meso-2,6-diaminopimelate | cytosol | - | EcE24377A_1337 | -
N-Acetyl-D-glucosamine(anhydrous)N-Acetylmuramyl-tetrapeptide L,D-carboxypeptidase (periplasmic) | N-Acetyl-D-glucosamine(anhydrous)N-Acetylmuramyl-tetrapeptide + H2O -> D-Alanine + N-Acetyl-D-glucosamine(anhydrous)N-Acetylmuramyl-tripeptide | periplasm | - | - | -
GlcNAc-anhMurNAc tetrapeptide transport in via proton symport (periplasm) | N-Acetyl-D-glucosamine(anhydrous)N-Acetylmuramyl-tetrapeptide [periplasm] + H+ [periplasm] -> N-Acetyl-D-glucosamine(anhydrous)N-Acetylmuramyl-tetrapeptide [cytosol] + H+ [cytosol] | several | - | EcE24377A_0468 | -
N-Acetyl-D-glucosamine(anhydrous)N-Acetylmuramyl-tetrapeptide amidase | N-Acetyl-D-glucosamine(anhydrous)N-Acetylmuramyl-tetrapeptide + H2O -> L-alanine-D-glutamate-meso-2,6-diaminoheptanedioate-D-alanine + N-Acetyl-D-glucosamine(anhydrous)N-Acetylmuramic acid | cytosol | - | EcE24377A_0112 | -
N-Acetyl-D-glucosamine(anhydrous)N-Acetylmuramyl-tetrapeptide L,D-carboxypeptidase | N-Acetyl-D-glucosamine(anhydrous)N-Acetylmuramyl-tetrapeptide + H2O -> D-Alanine + N-Acetyl-D-glucosamine(anhydrous)N-Acetylmuramyl-tripeptide | cytosol | - | EcE24377A_1337 | -
N-Acetyl-D-glucosamine(anhydrous)N-Acetylmuramyl-tetrapeptide beta -1,4-N-acetylglucosaminidase | N-Acetyl-D-glucosamine(anhydrous)N-Acetylmuramyl-tetrapeptide + H2O -> N-Acetyl-D-glucosamine + 1,6-anhydrous-N-Acetylmuramyl-tetrapeptide | cytosol | - | EcE24377A_1229 | -
anhydrous-N-Acetylmuramyl-tetrapeptide amidase | 1,6-anhydrous-N-Acetylmuramyl-tetrapeptide + H2O -> L-alanine-D-glutamate-meso-2,6-diaminoheptanedioate-D-alanine + 1,6-anhydrous-N-Acetylmuramate | cytosol | - | EcE24377A_0112 | -
anhydrous-N-Acetylmuramyl-tetrapeptide L,D-carboxypeptidase | 1,6-anhydrous-N-Acetylmuramyl-tetrapeptide + H2O -> D-Alanine + 1,6-anhydrous-N-Acetylmuramyl-tripeptide | cytosol | - | EcE24377A_1337 | -
murein D,D-endopeptidase (murein5px4p) (periplasm) | H2O + two disacharide linked murein units, pentapeptide crosslinked tetrapeptide (A2pm->D-ala) (middle of chain) -> two linked disacharide pentapeptide and tetrapeptide murein units (uncrosslinked, middle of chain) | periplasm | - | EcE24377A_3667 or EcE24377A_2623 or EcE24377A_2424 | -
murein D,D-endopeptidase (murein4px4px4p) (periplasm) | H2O + three disacharide linked murein units (tetrapeptide crosslinked tetrapeptide (A2pm->D-ala) & tetrapeptide corsslinked tetrapeptide (A2pm->D-ala)) (middle of chain) -> three disacharide linked murein units (tetrapeptide crosslinked tetrapeptide (A2pm->D-ala), one uncrosslinked tetrapaptide) (middle of chain) | periplasm | - | EcE24377A_3667 or EcE24377A_2623 or EcE24377A_2424 | -
murein lytic transglycosylase (murein4px4p4p) (periplasm) | three disacharide linked murein units (tetrapeptide crosslinked tetrapeptide (A2pm->D-ala), one uncrosslinked tetrapaptide) (middle of chain) -> N-Acetyl-D-glucosamine(anhydrous)N-Acetylmuramyl-tetrapeptide + two disacharide linked murein units, tetrapeptide corsslinked tetrapeptide (A2pm->D-ala) (middle of chain) | periplasm | - | EcE24377A_2985 or EcE24377A_1338 or EcE24377A_3309 or EcE24377A_2844 or EcE24377A_4991 or EcE24377A_3119 | -
murein D,D-endopeptidase (murein4px4p) (periplasm) | H2O + two disacharide linked murein units, tetrapeptide corsslinked tetrapeptide (A2pm->D-ala) (middle of chain) -> two linked disacharide tetrapeptide murein units (uncrosslinked, middle of chain) | periplasm | - | EcE24377A_3667 or EcE24377A_2623 or EcE24377A_2424 | -
murein lytic transglycosylase (murein4p4p) (periplasm) | two linked disacharide tetrapeptide murein units (uncrosslinked, middle of chain) -> 2 N-Acetyl-D-glucosamine(anhydrous)N-Acetylmuramyl-tetrapeptide | periplasm | - | EcE24377A_2844 or EcE24377A_3309 or EcE24377A_4991 or EcE24377A_3119 or EcE24377A_2985 or EcE24377A_1338 | -
murein L,D-endopeptidase (murein3px3p) (periplasm) | H2O + two disacharide linked murein units, tripeptide crosslinked tripeptide (A2pm->A2pm) (middle of chain) -> two linked disacharide tripeptide murein units (uncrosslinked, middle of chain) | periplasm | - | - | -
murein lytic transglycosylase (murein3p3p) (periplasm) | two linked disacharide tripeptide murein units (uncrosslinked, middle of chain) -> 2 N-Acetyl-D-glucosamine(anhydrous)N-Acetylmuramyl-tripeptide | periplasm | - | EcE24377A_1338 or EcE24377A_3309 or EcE24377A_2844 or EcE24377A_4991 or EcE24377A_3119 or EcE24377A_2985 | -
murein L,D-endopeptidase (murein5px3p) (periplasm) | H2O + two disacharide linked murein units, pentapeptide corsslinked tripeptide (A2pm->A2pm) (middle of chain) -> two linked disacharide pentapeptide and tripeptide murein units (uncrosslinked, middle of chain) | periplasm | - | - | -

Genes: EcE24377A_1542, EcE24377A_1392, EcE24377A_1393, EcE24377A_1394, EcE24377A_1395, EcE24377A_1337, EcE24377A_1391, EcE24377A_1241, EcE24377A_0112, EcE24377A_2721, EcE24377A_3137, EcE24377A_4727, EcE24377A_1229, EcE24377A_0468, EcE24377A_1677, EcE24377A_1537, EcE24377A_1850, EcE24377A_1536, EcE24377A_0269, EcE24377A_3667, EcE24377A_2623, EcE24377A_2424, EcE24377A_2844, EcE24377A_3309, EcE24377A_4991, EcE24377A_3119, EcE24377A_2985, EcE24377A_1338, EcE24377A_4803